Path2Models BMID000000140550: Riboflavin metabolism
Organism: Sphingomonas wittichii (strain RW1 / DSM 6014 / JCM 10273)
14 reactions and 31 genes.
The model assigns no subsystems; reactions are grouped by the KEGG pathway of their KEGG reaction, so a group may be only a fragment of its pathway. Arrows are two-way because the pipeline did not curate directions.

1. ATP:FMN adenylyltransferase, EC 2.7.7.2
   H(+) + ATP + flavin mononucleotide ⇌ diphosphate(3-) + FAD  (intracellular)
   Genes: Swit_3785 or MetaCyc_GHZK_3831_MONOMER
   KEGG R00161

2. GTP 7,8-8,9-dihydrolase (diphosphate-forming), EC 3.5.4.25
   3 H2O + GTP ⇌ 2 H(+) + diphosphate(3-) + formate + 2,5-diamino-4-hydroxy-6-(5-phosphonatoribosylamino)pyrimidine(3-)  (intracellular)
   Genes: Swit_1004 or Swit_2445 or Swit_3771 or Swit_3789 or MetaCyc_GHZK_1540_MONOMER or MetaCyc_GHZK_3253_MONOMER or MetaCyc_GHZK_3835_MONOMER
   KEGG R00425

3. 2,5-Diamino-6-hydroxy-4-(5-phosphoribosylamino)-pyrimidine 2-aminohydrolase, EC 3.5.4.26
   H(+) + H2O + 2,5-diamino-4-hydroxy-6-(5-phosphonatoribosylamino)pyrimidine(3-) ⇌ NH4(+) + 5-amino-6-(5-phospho-D-ribosylamino)uracil  (intracellular)
   Genes: Swit_2443 or MetaCyc_GHZK_2467_MONOMER
   KEGG R03459

4. 5-amino-6-(5-phosphoribitylamino)uracil:NADP+ 1'-oxidoreductase, EC 1.1.1.193
   H(+) + 5-amino-6-(5-phospho-D-ribosylamino)uracil + NADPH ⇌ 5-amino-6-(5-phospho-D-ribitylamino)uracil + NADP(+)  (intracellular)
   Genes: Swit_2443 or MetaCyc_GHZK_2467_MONOMER
   KEGG R03458

5. R07280, EC 3.1.3.-
   5-amino-6-(D-ribitylamino)uracil + phosphate ⇌ 5-amino-6-(5-phospho-D-ribitylamino)uracil + H2O  (intracellular)
   KEGG R07280

6. FMNH2:NADP+ oxidoreductase, EC 1.5.1.-, 1.5.1.29, 1.5.1.38, 1.5.1.39
   2 H(+) + flavin mononucleotide + NADPH ⇌ FMNH2 + NADP(+)  (intracellular)
   Genes: MetaCyc_GHZK_4620_MONOMER
   KEGG R05706

7. FMNH2:NAD+ oxidoreductase, EC 1.5.1.-, 1.5.1.29, 1.5.1.39, 1.5.1.41, 1.5.1.42
   2 H(+) + NADH(2-) + flavin mononucleotide ⇌ FMNH2 + NAD(+)  (intracellular)
   Genes: MetaCyc_GHZK_296_MONOMER or MetaCyc_GHZK_374_MONOMER or MetaCyc_GHZK_1018_MONOMER or MetaCyc_GHZK_1034_MONOMER or MetaCyc_GHZK_1059_MONOMER or MetaCyc_GHZK_1592_MONOMER or MetaCyc_GHZK_2004_MONOMER or MetaCyc_GHZK_2028_MONOMER or MetaCyc_GHZK_2471_MONOMER or MetaCyc_GHZK_3325_MONOMER or MetaCyc_GHZK_3396_MONOMER
   KEGG R05705

8. D-ribulose 5-phosphate formate-lyase (L-3,4-dihydroxybutan-2-one 4-phosphate-forming), EC 4.1.99.12
   H(+) + 1-deoxy-L-glycero-tetrulose 4-phosphate + formate ⇌ D-ribulose 5-phosphate(2-)  (intracellular)
   Genes: Swit_1004 or Swit_2445 or Swit_3771 or Swit_3789 or MetaCyc_GHZK_1019_MONOMER or MetaCyc_GHZK_2469_MONOMER or MetaCyc_GHZK_3817_MONOMER
   KEGG R07281

9. riboflavin-5-phosphate phosphohydrolase (acid optimum), EC 3.1.3.-, 3.1.3.2
   H2O + flavin mononucleotide ⇌ riboflavin + phosphate  (intracellular)
   Genes: Swit_2405
   KEGG R00548

10. ATP:riboflavin 5'-phosphotransferase, EC 2.7.1.26
   H(+) + flavin mononucleotide + ADP ⇌ riboflavin + ATP  (intracellular)
   Genes: Swit_3785 or MetaCyc_GHZK_3831_MONOMER
   KEGG R00549

11. 6,7-Dimethyl-8-(1-D-ribityl)lumazine:6,7-dimethyl-8-(1-D-ribityl)lumazine 2,3-butanediyltransferase, EC 2.5.1.9
   H(+) + riboflavin + 5-amino-6-(D-ribitylamino)uracil ⇌ H(+) + 2 6,7-dimethyl-8-(1-D-ribityl)lumazine  (intracellular)
   Genes: Swit_2444 or MetaCyc_GHZK_2468_MONOMER or MetaCyc_GHZK_2470_MONOMER
   KEGG R00066

12. 5-amino-6-(D-ribitylamino)uracil butanedionetransferase, EC 2.5.1.78, 2.5.1.9
   H(+) + 6,7-dimethyl-8-(1-D-ribityl)lumazine + 2 H2O + phosphate ⇌ H(+) + 1-deoxy-L-glycero-tetrulose 4-phosphate + 5-amino-6-(D-ribitylamino)uracil  (intracellular)
   Genes: Swit_2446 or MetaCyc_GHZK_2470_MONOMER
   KEGG R04457

13. CTP:riboflavin 5'-phosphotransferase, EC 2.7.1.161
   H(+) + CDP + flavin mononucleotide ⇌ riboflavin + CTP(3-)  (intracellular)
   Genes: Swit_3785
   KEGG R08574

14. GTP 8,9-hydrolase (phosphate-forming), EC 3.5.4.29
   3 H2O + GTP ⇌ 2 H(+) + 2-amino-5-formylamino-6-(1-D-ribosylamino)pyrimidin-4(3H)-one 5'-phosphate + 2 phosphate  (intracellular)
   Genes: MetaCyc_GHZK_1540_MONOMER or MetaCyc_GHZK_3253_MONOMER
   KEGG R07306